Path2Models BMID000000140383: Pentose phosphate pathway
Organism: Pseudomonas syringae pv. tomato (strain DC3000)
32 reactions and 29 genes.
The model assigns no subsystems; reactions are grouped by the KEGG pathway of their KEGG reaction, so a group may be only a fragment of its pathway. Arrows are two-way because the pipeline did not curate directions.

1. D-fructose-1,6-bisphosphate D-glyceraldehyde-3-phosphate-lyase (glycerone-phosphate-forming) (MNXR2184_i), EC 4.1.2.13
   D-fructofuranose 1,6-bisphosphate(4-) <-> D-glyceraldehyde 3-phosphate + glycerone phosphate  (intracellular)
   Genes: fba
   KEGG R01068, R01070

2. 2-dehydro-3-deoxy-D-gluconate-6-phosphate D-glyceraldehyde-3-phosphate-lyase (MNXR1488_i), EC 4.1.2.-, 4.1.2.14
   pyruvate + D-glyceraldehyde 3-phosphate <-> 2-dehydro-3-deoxy-6-phosphonato-D-gluconate(3-)  (intracellular)
   Genes: PSPTO_RS06865
   KEGG R05605

3. ATP:2-dehydro-3-deoxy-D-gluconate 6-phosphotransferase (MNXR1485_i), EC 2.7.1.45
   H(+) + 2-dehydro-3-deoxy-6-phosphonato-D-gluconate(3-) + ADP <-> ATP + 2-dehydro-3-deoxy-D-gluconate  (intracellular)
   Genes: kdgK
   KEGG R01541

4. 6-Phospho-D-gluconate hydro-lyase(2-dehydro-3-deoxy-6-phospho-D-gluconate-forming) (MNXR1874_i), EC 4.2.1.12
   H2O + 2-dehydro-3-deoxy-6-phosphonato-D-gluconate(3-) <-> 6-phosphonatooxy-D-gluconate  (intracellular)
   Genes: edd
   KEGG R02036

5. 6-phospho-D-gluconate:NADP+ 2-oxidoreductase (decarboxylating) (MNXR2793_i), EC 1.1.1.-, 1.1.1.44
   CO(2) + D-ribulose 5-phosphate(2-) + NADPH <-> 6-phosphonatooxy-D-gluconate + NADP(+)  (intracellular)
   Genes: gnd
   KEGG R01528

6. 6-Phospho-D-glucono-1,5-lactone lactonohydrolase (MNXR4190_i), EC 3.1.1.31
   H2O + 6-O-phosphono-D-glucono-1,5-lactone <-> H(+) + 6-phosphonatooxy-D-gluconate  (intracellular)
   Genes: pgl or PSPTO_RS14290
   KEGG R02035

7. ATP:D-Gluconate 6-phosphotransferase (MNXR2794_i), EC 2.7.1.12
   H(+) + 6-phosphonatooxy-D-gluconate + ADP <-> ATP + D-gluconate  (intracellular)
   Genes: PSPTO_RS18420
   KEGG R01737

8. D-Glucono-1,5-lactone lactonohydrolase (MNXR5689_i), EC 3.1.1.17
   H2O + D-glucono-1,5-lactone <-> H(+) + D-gluconate  (intracellular)
   Genes: PSPTO_RS07075 or PSPTO_RS12820
   KEGG R01519

9. D-gluconate:NADP+ 2-oxidoreductase (MNXR6884_i), EC 1.1.1.215
   H(+) + 2-dehydro-D-gluconate + NADPH <-> D-gluconate + NADP(+)  (intracellular)
   Genes: PSPTO_RS06410
   KEGG R01739

10. D-Gluconate:(acceptor) 2-oxidoreductase (MNXR59281_i), EC 1.1.99.3
   H(+) + D-gluconate + FAD <-> H(+) + FADH2 + 2-dehydro-D-gluconate  (intracellular)
   Genes: PSPTO_RS06410
   KEGG R01741

11. D-glucose-6-phosphate:NADP+ 1-oxidoreductase (MNXR2456_i), EC 1.1.1.49
   H(+) + 6-O-phosphono-D-glucono-1,5-lactone + NADPH <-> NADP(+) + beta-D-glucose 6-phosphate(2-)  (intracellular)
   Genes: zwf or zwf
   KEGG R00835, R02736

12. alpha-D-Glucose 6-phosphate ketol-isomerase (MNXR6501_i), EC 5.1.3.15, 5.3.1.9
   alpha-D-glucose 6-phosphate(2-) <-> beta-D-glucose 6-phosphate(2-)  (intracellular)
   Genes: pgi or PSPTO_RS28455
   KEGG R02739

13. beta-D-Glucose:NADP+ 1-oxoreductase (MNXR6068_i), EC 1.1.1.119, 1.1.1.47
   H(+) + D-glucono-1,5-lactone + NADPH <-> beta-D-glucose + NADP(+)  (intracellular)
   Genes: PSPTO_RS12930
   KEGG R01521

14. beta-D-Glucose:NAD+ 1-oxoreductase (MNXR14840_i), EC 1.1.1.118, 1.1.1.47
   H(+) + NADH(2-) + D-glucono-1,5-lactone <-> beta-D-glucose + NAD(+)  (intracellular)
   Genes: PSPTO_RS12930
   KEGG R01520

15. beta-D-Glucose:oxygen 1-oxidoreductase (MNXR6933_i), EC 1.1.3.4, 1.1.3.5
   beta-D-glucose + dioxygen <-> hydrogen peroxide + D-glucono-1,5-lactone  (intracellular)
   Genes: PSPTO_RS12930
   KEGG R01522

16. D-glucose:ubiquinone oxidoreductase (MNXR36337_i), EC 1.1.5.2
   D-glucono-1,5-lactone + Ubiquinol <-> D-glucopyranose + Ubiquinone  (intracellular)
   Genes: PSPTO_RS21745
   KEGG R06620

17. D-glucose:acceptor 1-oxidoreductase (MNXR56635_i), EC 1.1.99.10, 1.1.99.35
   AH2 + D-glucono-1,5-lactone <-> D-glucopyranose + an oxidized electron acceptor  (intracellular)
   Genes: PSPTO_RS21745
   KEGG R00305

18. 2-deoxy-D-ribose-5-phosphate acetaldehyde-lyase (D-glyceraldehyde-3-phosphate-forming) (MNXR1794_i), EC 4.1.2.4
   D-glyceraldehyde 3-phosphate + acetaldehyde <-> 2-deoxy-D-ribofuranose 5-phosphate(2-)  (intracellular)
   Genes: deoC
   KEGG R01066

19. R02750 (MNXR34453_i), EC 2.7.1.15
   H(+) + 2-deoxy-D-ribofuranose 5-phosphate(2-) + ADP <-> ATP + Deoxyribose  (intracellular)
   Genes: rbsK
   KEGG R02750

20. Sedoheptulose-7-phosphate:D-glyceraldehyde-3-phosphate glycolaldehyde transferase (MNXR56324_i), EC 2.2.1.1
   sedoheptulose 7-phosphate(2-) + D-glyceraldehyde 3-phosphate <-> D-xylulose 5-phosphate(2-) + D-ribose 5-phosphate  (intracellular)
   Genes: tkt or PSPTO_RS12485 or PSPTO_RS12490
   KEGG R01641

21. ATP:D-ribose-5-phosphate diphosphotransferase (MNXR55861_i), EC 2.7.6.1
   H(+) + AMP + 5-phosphoribosyl diphosphate <-> ATP + D-ribose 5-phosphate  (intracellular)
   Genes: PSPTO_RS05840
   KEGG R01049

22. ATP:D-ribose 5-phosphotransferase (MNXR57089_i), EC 2.7.1.15
   H(+) + ADP + D-ribose 5-phosphate <-> ATP + beta-D-ribose  (intracellular)
   Genes: rbsK
   KEGG R01051

23. D-ribose-5-phosphate aldose-ketose-isomerase (MNXR55894_i), EC 5.3.1.20, 5.3.1.6
   D-ribulose 5-phosphate(2-) <-> D-ribose 5-phosphate  (intracellular)
   Genes: rpiA
   KEGG R01056

24. D-Ribose 1,5-phosphomutase (MNXR55844_i), EC 5.4.2.2, 5.4.2.7
   alpha-D-ribose 1-phosphate(2-) <-> D-ribose 5-phosphate  (intracellular)
   Genes: PSPTO_0083 or pgm
   KEGG R01057

25. D-Ribulose-5-phosphate 3-epimerase (MNXR4653_i), EC 5.1.3.1
   D-xylulose 5-phosphate(2-) <-> D-ribulose 5-phosphate(2-)  (intracellular)
   Genes: rpe
   KEGG R01529

26. D-Fructose 6-phosphate:D-glyceraldehyde-3-phosphate glycolaldehyde transferase (MNXR35646_i), EC 2.2.1.1
   D-xylulose 5-phosphate(2-) + D-erythrose 4-phosphate(2-) <-> D-glyceraldehyde 3-phosphate + beta-D-fructofuranose 6-phosphate(2-)  (intracellular)
   Genes: tkt or PSPTO_RS12485 or PSPTO_RS12490
   KEGG R01067, R01830

27. sedoheptulose-7-phosphate:D-glyceraldehyde-3-phosphate glyceronetransferase (MNXR35645_i), EC 2.2.1.2
   D-erythrose 4-phosphate(2-) + beta-D-fructofuranose 6-phosphate(2-) <-> sedoheptulose 7-phosphate(2-) + D-glyceraldehyde 3-phosphate  (intracellular)
   Genes: tal
   KEGG R01827, R08575

28. D-Fructose-1,6-bisphosphate 1-phosphohydrolase (MNXR39683_i), EC 3.1.3.11
   H2O + D-fructofuranose 1,6-bisphosphate(4-) <-> beta-D-fructofuranose 6-phosphate(2-) + phosphate  (intracellular)
   Genes: PSPTO_RS26705
   KEGG R00762, R04780

29. alpha-D-Glucose 6-phosphate ketol-isomerase (MNXR35757_i), EC 5.3.1.9
   beta-D-fructofuranose 6-phosphate(2-) <-> alpha-D-glucose 6-phosphate(2-)  (intracellular)
   Genes: pgi
   KEGG R02740

30. ATP:D-fructose-6-phosphate 1-phosphotransferase (MNXR39694_i), EC 2.7.1.11
   H(+) + D-fructofuranose 1,6-bisphosphate(4-) + ADP <-> ATP + beta-D-fructofuranose 6-phosphate(2-)  (intracellular)
   Genes: PSPTO_RS26705
   KEGG R00756, R04779

31. ADP:D-fructose-6-phosphate 1-phosphotransferase (MNXR39702_i), EC 2.7.1.146
   H(+) + AMP + D-fructofuranose 1,6-bisphosphate(4-) <-> ADP + beta-D-fructofuranose 6-phosphate(2-)  (intracellular)
   Genes: PSPTO_RS26705
   KEGG R05805, R09084

32. ATP:ribose-1,5-bisphosphate phosphotransferase (MNXR55872_i), EC 2.7.4.23
   5-phosphoribosyl diphosphate + ADP <-> ATP + alpha-D-ribose 1,5-bisphosphate  (intracellular)
   Genes: phnN
   KEGG R06836